Pathway: Purine metabolism - Candidate division SR1 bacterium RAAC1_SR1_1
KEGG pathway srb00230
Organism: Candidate division SR1 bacterium RAAC1_SR1_1 (Prokaryotes > Bacteria > Bacteria incertae sedis > unclassified Absconditabacteria)
The steps and any description are KEGG's general ones. This genome's genes are matched to them by orthology.
Only part of this genome's gene assignments is listed here.
Class: Metabolism > Nucleotide metabolism

## Reactions
- AMP => Adenine. AMP + Orthophosphate <=> Adenine + D-Ribose 1,5-bisphosphate (R10836, EC 2.4.2.57). Catalysed by AMP phosphorylase: P148_SR1C001G0223.
- ADP => dADP. dADP + Thioredoxin disulfide + H2O <=> Thioredoxin + ADP (R02017, EC 1.17.4.1). Catalysed by ribonucleoside-diphosphate reductase alpha chain: P148_SR1C001G0821; ribonucleoside-diphosphate reductase beta chain: P148_SR1C001G0825.
- GMP => IMP. IMP + Ammonia + NADP+ <=> GMP + NADPH + H+ (R01134, EC 1.7.1.7). Catalysed by GMP reductase: P148_SR1C001G0788.
- GDP => dGDP. dGDP + Thioredoxin disulfide + H2O <=> GDP + Thioredoxin (R02019, EC 1.17.4.1). Catalysed by ribonucleoside-diphosphate reductase alpha chain: P148_SR1C001G0821; ribonucleoside-diphosphate reductase beta chain: P148_SR1C001G0825.
- GTP => Guanosine 3'-diphosphate 5'-triphosphate. ATP + GTP <=> AMP + Guanosine 3'-diphosphate 5'-triphosphate (R00429, EC 2.7.6.5). Catalysed by GTP diphosphokinase / guanosine-3',5'-bis(diphosphate) 3'-diphosphatase: P148_SR1C001G0093.
- Guanosine 3',5'-bis(diphosphate) <=> GDP. Guanosine 3',5'-bis(diphosphate) + H2O <=> GDP + Diphosphate (R00336, EC 3.1.7.2). Catalysed by GTP diphosphokinase / guanosine-3',5'-bis(diphosphate) 3'-diphosphatase: P148_SR1C001G0093.

## Modules complete in this genome
- Pentose bisphosphate pathway (nucleoside degradation), archaea, nucleoside/NMP => 3-PGA/glycerone phosphate (M00968)
